Glutathione Metabolism III (SMP0528941)

Organism: Brachyspira pilosicoli B2904
Category: Metabolite Pathway / Metabolic
Propagated by homology from SMP0002032

Summary:
The biosynthesis of glutathione starts with the introduction of L-glutamic acid through either a glutamate:sodium symporter, glutamate / aspartate : H+ symporter GltP or a glutamate / aspartate ABC transporter. Once in the cytoplasm, L-glutamice acid reacts with L-cysteine through an ATP glutamate-cysteine ligase resulting in gamma-glutamylcysteine. This compound reacts which Glycine through an ATP driven glutathione synthetase thus catabolizing Glutathione. This compound is metabolized through a spontaneous reaction with an oxidized glutaredoxin resulting in a reduced glutaredoxin and an oxidized glutathione. This compound is reduced by a NADPH glutathione reductase resulting in a glutathione.